Methane metabolism in Gardnerella vaginalis 6420B
Subsystem of 698954.3 (emmamglass/bacterialvaginosis_interactions), a genome-scale metabolic model of Gardnerella vaginalis 6420B. It holds 3 reactions and 3 genes.
The model file names no subsystems; reactions are grouped by the subsystem or pathway that their identifiers have in BiGG, VMH, KEGG or MetaCyc, so a group may be only a fragment of its pathway.
Gene identifiers with a prefix, such as emt:CPZ25_004365, appear to be sequence matches in KEGG and can belong to other species.

1. 5,10-methylenetetrahydromethanopterin:glycine hydroxymethyltransferase, EC 2.1.2.-, 2.1.2.1
   H4MPT + L-Serine <-> 5,10-Methylenetetrahydromethanopterin + H2O + Glycine  (cytosol)
   Genes: emt:CPZ25_004365

2. carbon-monoxide,water:ferredoxin oxidoreductase, EC 1.2.7.4
   CO2 + 3 H+ + Reducedferredoxin <-> CO + H2O + Oxidizedferredoxin  (cytosol)
   Genes: cthm:CFE_0172

3. Fructose-Bisphosphate Aldolase, Putative, EC 4.1.2.13
   Glycerone-phosphate + Glyceraldehyde3-phosphate <-> D-fructose-1,6-bisphosphate  (cytosol)
   Genes: gva:HMPREF0424_0114